One subsystem of MAG1 (Sahak212/metabolic_models), a genome-scale metabolic model of an organism or community that the file does not name: 6 reactions and 1 gene.

- H2O + NAD + p-Hydroxybenzaldehyde <=> 2 H+ + NADH + 4-Hydroxybenzoate in the cytosol. 4-hydroxybenzaldehyde:NAD+ oxidoreductase (EC 1.2.1.28), encoded by gnl_Prokka_MAG1_2_1930216_1931697.
- H2O + NAD + Benzaldehyde <=> 2 H+ + NADH + Benzoate in the cytosol. Benzaldehyde:NAD+ oxidoreductase (EC 1.2.1.28), encoded by gnl_Prokka_MAG1_2_1930216_1931697.
- H2O + NADP + p-Tolualdehyde <=> 2 H+ + NADPH + Toluate in the cytosol. p-Methylbenzaldehyde:NADP+ oxidoreductase (EC 1.2.1.28), encoded by gnl_Prokka_MAG1_2_1930216_1931697.
- H2O + NADP + o-Tolualdehyde <=> 2 H+ + NADPH + o-Toluate in the cytosol. rxn03934 (EC 1.2.1.28), encoded by gnl_Prokka_MAG1_2_1930216_1931697.
- H2O + NADP + m-Tolualdehyde <=> 2 H+ + NADPH + m-toluate in the cytosol. rxn03935 (EC 1.2.1.28), encoded by gnl_Prokka_MAG1_2_1930216_1931697.
- H2O + NAD + 3-Hydroxybenzaldehyde <=> 2 H+ + NADH + 3-Hydroxybenzoate in the cytosol. 3-hydroxybenzaldehyde:NAD+ oxidoreductase (EC 1.2.1.28), encoded by gnl_Prokka_MAG1_2_1930216_1931697.

Subsystem: D-phenylglycine degradation